Reactions with no subsystem in Anaplasma phagocytophilum str. ApWI1
Subsystem of 1359155.3 (emmamglass/PATHGENN), a genome-scale metabolic model of Anaplasma phagocytophilum str. ApWI1. It holds 78 reactions and 38 genes.
Gene identifiers with a prefix, such as cof:FOZ74_09930, appear to be sequence matches in KEGG and can belong to other species.

- O2 + 4 Cytochrome c2+ + 4 H+ <-> 4 Cytochrome c3+ + 2 H2O in the cytosol. Cytochrome C Oxidase (EC 1.7.2.1, 1.9.3.1), encoded by cof:FOZ74_09930 or rhj:HZY79_01585 or aph:APH_1085 or hhy:Halhy_4875 or apd:YYY_00095 or aph:APH_0019 or aph:APH_1084.
- Selenomethionine + H2O + ATP <-> Se-Adenosylselenomethionine + Phosphate + PPi + H+ in the cytosol. Atp:L-Selenomethione S-Adenosyltransferase (EC 2.5.1.6), encoded by aph:APH_0058 or aph:APH_0007.
- NAD + Dihydrolipoamide <-> Lipoamide + NADH + H+ in the cytosol. Dihydrolipoamide Dehydrogenase (EC 1.8.1.4), encoded by apd:YYY_00315 or aph:APH_0393.
- Pyruvate + H+ + Lipoamide -> CO2 + S-Acetyldihydrolipoamide in the cytosol. PYRUVATEDECARB-RXN (EC 1.2.4.1), encoded by aph:APH_0082 or aph:APH_1308.
- 3-Methyl-2-oxobutanoate + H+ + Lipoamide -> S-(2-Methylpropionyl)-dihydrolipoamide + CO2 in the cytosol. 3-Methyl-2-Oxobutanoate:Lipoamide Oxidoreductase(Decarboxylating And Acceptor-2-Methylpropanoylating) (EC 1.2.4.4), encoded by phm:PSMK_10410.
- 2-Oxo-3-methylvalerate + H+ + Lipoamide <-> S-(2-Methylbutanoyl)-dihydrolipoamide + CO2 in the cytosol. 2-oxoisovalerate dehydrogenase, putative / 3-methyl-2-oxobutanoate dehydrogenase, putative / branched-chain alpha-keto acid dehydrogenase E1 alpha subunit, putative (EC 1.2.4.4), encoded by phm:PSMK_10410.
- 2 GTP <-> cdiGMP + 2 PPi + 2 H+ in the cytosol. Pled (EC 2.7.7.65), encoded by pht:BLM14_10260 or aph:APH_0551.
- N-Acetyl-beta-D-glucosamine + ATP <-> 2-acetamido-2-deoxy-1-O-phosphonato-alpha-D-glucopyranose + ADP + H+ in the cytosol. ATP:N-acetyl-D-glucosamine 1-phosphotransferase (EC 2.7.1.162), encoded by lne:FZC33_22040.
- H2S2O3 + O-Acetyl-L-serine + trdrd <-> Acetate + Sulfite + L-Cysteine + trdox + H+ in the cytosol. O3-Acetyl-L-serine acetate-lyase (adding hydrogen sulfide) (EC 2.5.1.47, 2.5.1.49), encoded by thap:FNC98_15825.
- 1-Deoxy-D-xylulose + L-Tyrosine + L-Cysteine -> 4-Hydroxy-benzylalcohol + H2O + CO2 + NH3 + Pyruvate + 2 H+ + 4-Methyl-5--2-hydroxyethyl-thiazole in the cytosol. thiazole synthesis from xylulose, no gene assigned.
- H2O + Pyruvate + H+ + Glyceraldehyde3-phosphate -> Phosphate + CO2 + 1-Deoxy-D-xylulose in the cytosol. Hypothetical enzyme, no gene assigned.
- 2 H2O + Pyruvate + Oxaloacetate + H+ -> 3 O2 + Pimelate in the cytosol. Lumped reaction for synthesis of pime, no gene assigned.
- NAD + 4-Hydroxy-benzylalcohol -> NADH + H+ + p-Hydroxybenzaldehyde in the cytosol. 4-hydroxy-benzyl-alcohol dehydrogenase, no gene assigned.
- 0.5 L-Asparagine + 0.5 L-Leucine + 0.05 L-Tryptophan + 0.5 L-Alanine + 0.25 L-Arginine + 0.5 L-Aspartate + 0.05 L-Cysteine + 0.25 L-Glutamine + 0.5 L-Glutamate + 0.5 Glycine + 0.05 L-Histidine + 0.5 L-Isoleucine + 0.5 L-Lysine + 0.25 L-Methionine + 0.5 L-Phenylalanine + 0.25 L-Proline + 0.5 L-Serine + 0.5 L-Threonine + 0.25 L-Tyrosine + 0.5 L-Valine + H2O + 20 ATP -> Protein biosynthesis + 20 ADP + 20 Phosphate in the cytosol. Protein biosynthesis, no gene assigned.
- 0.4 Protein biosynthesis + 0.15 RNA transcription + 0.05 DNA replication + 0.05 Lipid + 0.2 Cofactor Pool + 20 H2O + 20 ATP -> Biomass + 20 ADP + 20 Phosphate in the cytosol. Biomass Reaction, no gene assigned.
- 2 S + Protein N6-(octanoyl)lysine + S-Adenosyl-L-methionine <-> 5'-Deoxyadenosine + Protein N6-(lipoyl)lysine + L-Methionine + H+ in the cytosol. Protein N6 Octanoyl Lysine Sulfur Sulfurtransferase, encoded by aph:APH_0367.
- NAD + 4-(Phosphonooxy)-threonine -> NADH + CO2 + 3-Amino-2-oxopropyl phosphate in the cytosol. 4-(phosphonooxy)threonine:NAD oxidoreductase (EC 1.1.1.262), encoded by rhj:HZY79_12550.
- Citrate <-> Isocitrate in the cytosol. Aconitate Hydratase, Glyoxysome (EC 4.2.1.3), encoded by apy:YYU_05145.
- 2 Reducedferredoxin + 2 H+ <-> 2 Oxidizedferredoxin + H2 in the cytosol. (FeFe)-hydrogenase (EC 1.12.7.2, 1.12.99.-), encoded by cpo:COPRO5265_0933 or hala:Hrd1104_02775 or atm:ANT_22050.
- tRNA uridine + C15812 + ATP <-> tRNA containing s2U + C15811 + PPi + AMP in the cytosol. [enzyme]-S-sulfanylcysteine:tRNA-uridine sulfurtransferase(ATP-hydrolysing) (EC 2.8.1.4), encoded by rxy:Rxyl_1354 or apy:YYU_04145.
- tRNA with a 3' cytidine + CTP <-> tRNA with a 3' CC + PPi + H+ in the cytosol. CTP:tRNA cytidylyltransferase (EC 2.7.7.72), encoded by mes:Meso_2176.
- tRNA with a 3' CC + ATP <-> tRNA with a 3' CCA end + PPi + H+ in the cytosol. ATP:tRNA adenylyltransferase (EC 2.7.7.72), encoded by mes:Meso_2176.
- Plastoquinol-9 + 2 Oxidized plastocyanin <-> Plastoquinone A + 2 Reduced plastocyanin + 2 H+ in the cytosol. Plastoquinol:oxidized-plastocyanin oxidoreductase (EC 1.10.9.1), encoded by pmg:P9301_04871.
- Plastoquinol-1 + 2 Oxidized plastocyanin <-> Plastoquinone-1 + 2 H+ + 2 Reduced plastocyanin in the cytosol. Plastoquinol:oxidized-plastocyanin oxidoreductase (EC 1.10.9.1), encoded by pmg:P9301_04871.
- H+ + 5 PRPP + 3 Quinolinate -> 13 CO + 6 PPi + 3 Nicotinate ribonucleotide in the cytosol. Nicotinate Nucleotide Pyrophosphate Phosphoribosyltransferase Carboxylating, encoded by aph:APH_0016.
- Base Q + tRNA guanine <-> tRNA queuine + Guanine in the cytosol. tRNA-guanine:queuine tRNA-ribosyltransferase (EC 2.4.2.29), encoded by aph:APH_0314.
- Adenylylselenate + ATP <-> 3'-Phosphoadenylylselenate + ADP + H+ in the cytosol. ATP:adenylylsulfate 3'-phosphotransferase (EC 2.7.1.25), encoded by star:G3545_22785 or ksc:CD178_02331 or trb:HB776_07385 or myn:MyAD_03765 or taz:TREAZ_1731.
- Adenosine 3-5-bisphosphate + H2O -> Phosphate + AMP in the cytosol. 3'(2'),5'-BISPHOSPHATE-NUCLEOTIDASE-RXN (EC 3.1.3.7), encoded by dal:Dalk_2742.
- Acyl-[acyl-carrier protein] + NADP <-> trans-2,3-Dehydroacyl-[acyl-carrier protein] + NADPH + H+ in the cytosol. 1.3.1.10-RXN (EC 1.3.1.104, 1.3.1.39), encoded by aph:APH_0473.
- Monocarboxylic acid amide + H2O <-> Carboxylic acid + NH3 in the cytosol. Monocarboxylic acid amide amidohydrolase (EC 3.5.1.4), encoded by lagg:B0E33_10030.
- 0.005 Folate + 0.005 Nicotinamide + 0.005 Co2+ + 0.005 Mn2+ + 0.005 Na+ + 0.005 Ca2+ + 0.005 K+ + 0.005 BIOT + 0.005 PAN + 0.005 Pyridoxol + 0.005 ABEE + 0.005 Riboflavin + 0.005 Thiamin + 0.005 Mg + 0.005 Fe2+ + 0.005 Cl- + 0.005 Acetyl-CoA + 0.0005 CoA + 0.0005 FAD + 0.005 NAD + 0.005 NADH + 0.005 NADP + 0.005 NADPH + 0.005 ATP + 0.005 ADP + 0.5 Phosphate + 0.005 PPi + 0.005 GTP + 0.005 GDP -> Cofactor Pool in the cytosol. Cofactor Pool, no gene assigned.
- 0.5 CTP + 0.5 UTP + 2 ATP + 0.5 GTP + H2O -> RNA transcription + 2 ADP + 2 Phosphate + PPi in the cytosol. RNA transcription, no gene assigned.
- dATP + 0.5 dCTP + TTP + 0.5 dGTP + 4 ATP + H2O -> DNA replication + 4 ADP + 4 Phosphate + PPi in the cytosol. DNA replication, no gene assigned.
- HYXN + H2O -> 2 H+ + XAN in the cytosol. RXN0-902, no gene assigned.
- H2O + ATP + CO2 + AIR -> ADP + Phosphate + 2 H+ + 5'-Phosphoribosyl-4-carboxy-5-aminoimidazole in the cytosol. phosphoribosylaminoimidazole carboxylase (ATP-dependent), no gene assigned.
- H2O + 5-Methyltetrahydrofolate -> 4 H+ + 10-Formyltetrahydrofolate in the cytosol. Methenyltetrahydrofolate cyclohydrolase (EC 3.5.4.9), no gene assigned.
- ADP + Phosphate + H+ + 10-Formyltetrahydrofolate -> 5-Formyltetrahydrofolate + H2O + ATP in the cytosol. 5-Formyltetrahydrofolate:10-Formyltetrahydrofolate isomerase, no gene assigned.
- Glycerol-3-phosphate + Myristoyl-ACP -> ACP + 1-tetradecanoyl-sn-glycerol 3-phosphate in the cytosol. glycerol-3-phosphate acyltransferase (C14:0) (EC 2.3.1.15), no gene assigned.
- ATP + Palmitate + ACP -> PPi + AMP + 2 H+ + Palmitoyl-ACP in the cytosol. Long-Chain-Fatty-Acid-[Acyl-Carrier-Protein] Ligase (16:0) (EC 6.2.1.20), no gene assigned.
- Palmitoyl-ACP + 2 NADPH + 2 H+ + Malonyl-acyl-carrierprotein- -> H2O + 2 NADP + CO2 + ACP + Octadecanoyl-ACP in the cytosol. fatty-acyl-ACP synthase (n-C18:0ACP), mitochondrial, no gene assigned.
- Octadecanoyl-ACP + H+ + Glycerol-3-phosphate -> ACP + 1-octadecanoyl-sn-glycerol 3-phosphate in the cytosol. glycerol-3-phosphate acyltransferase (C18:0) (EC 2.3.1.15), no gene assigned.
- strcoa + 1-octadecanoyl-sn-glycerol 3-phosphate + H+ -> 1,2-dioctadecanoyl-sn-glycerol 3-phosphate + CoA in the cytosol. stearoyl-1-acylglycerol-3-phosphate O-acyltransferase (EC 2.3.1.51), no gene assigned.
- CTP + 1,2-dioctadecanoyl-sn-glycerol 3-phosphate -> PPi + H+ + CDP-1,2-dioctadecanoylglycerol in the cytosol. CDP-diacylglycerol synthetase (n-C18:0) (EC 2.7.7.41), no gene assigned.
- CDP-1,2-dioctadecanoylglycerol + Glycerol-3-phosphate -> CMP + Phosphatidylglycerophosphate dioctadecanoyl in the cytosol. Phosphatidylglycerol synthase (n-C18:0) (EC 2.7.8.5), no gene assigned.
- Phosphatidylglycerophosphate dioctadecanoyl + H2O -> Phosphatidylglycerol dioctadecanoyl + Phosphate + H+ in the cytosol. phosphatidylglycerol phosphate phosphatase (n-C18:0) (EC 3.1.3.27), no gene assigned.
- 0.005 Phosphatidylglycerophosphate dihexadecanoyl + 0.005 Diglucosyl-1,2 dipalmitoylglycerol + 0.005 Diglucosyl-1,2 dimyristoylglycerol + 0.005 Monoglucosyl-1,2 dipalmitoylglycerol + 0.005 Monoglucosyl-1,2 dimyristoylglycerol + 0.005 Phosphatidylglycerophosphate ditetradecanoyl + 0.005 Phosphatidylglycerol dioctadecanoyl -> Lipid in the cytosol. Lipid composition, no gene assigned.
- 1-tetradecanoyl-sn-glycerol 3-phosphate + H+ + Myristoyl-ACP -> 1,2-ditetradecanoyl-sn-glycerol 3-phosphate + ACP in the cytosol. 1-tetradecanoyl-sn-glycerol 3-phosphate O-acyltransferase (n-C14:0) (EC 2.3.1.51), no gene assigned.
- H2O + 1,2-ditetradecanoyl-sn-glycerol 3-phosphate -> 1,2-Diacyl-sn-glycerol ditetradecanoyl + Phosphate + H+ in the cytosol. Phosphatidate phosphatase (n-C14:0) (EC 3.1.3.4), no gene assigned.
- UDP-glucose + 1,2-Diacyl-sn-glycerol ditetradecanoyl -> UDP + Monoglucosyl-1,2 dimyristoylglycerol in the cytosol. myristoyl-UDP-glucosyltransferase (monoglucosyl), no gene assigned.
- UDP-glucose + Monoglucosyl-1,2 dimyristoylglycerol -> UDP + Diglucosyl-1,2 dimyristoylglycerol in the cytosol. myristoyl-UDP-glucosyltransferase (diglucosyl), no gene assigned.
- CTP + 1,2-ditetradecanoyl-sn-glycerol 3-phosphate -> PPi + H+ + CDP-1,2-ditetradecanoylglycerol in the cytosol. CDP-diacylglycerol synthetase (n-C14:0) (EC 2.7.7.41), no gene assigned.
- CDP-1,2-ditetradecanoylglycerol + Glycerol-3-phosphate -> Phosphatidylglycerophosphate ditetradecanoyl + CMP in the cytosol. Phosphatidylglycerol synthase (n-C14:0) (EC 2.7.8.5), no gene assigned.
- Succinate -> 2 H+ + Fumarate in the cytosol. Succinate dehydrogenase (ubiquinone) (EC 1.3.5.1), no gene assigned.
- 3 H2O + NADP + H2S -> NADPH + 5 H+ + Sulfite in the cytosol. Hydrogen Sulfide Nadp Oxidoreductase, no gene assigned.
- Sulfate + H+ -> 0.5 O2 + Sulfite in the cytosol. Sulfite Oxidase (EC 1.8.3.1), no gene assigned.
- H2O + 7 ATP + 14 NADPH + 8 Acetyl-CoA + 6 H+ -> 14 NADP + 7 ADP + 7 Phosphate + 8 CoA + Palmitate in the cytosol. FA_Synth, no gene assigned.
- 2 NADPH + 3 H+ + Malonyl-CoA + Palmitoyl-CoA -> H2O + 2 NADP + CoA + CO2 + strcoa in the cytosol. fatty-acyl-CoA synthase (n-C18:0CoA), no gene assigned.
- H+ + Glycerol-3-phosphate + Palmitoyl-CoA -> CoA + 1-hexadecanoyl-sn-glycerol 3-phosphate in the cytosol. Glycerol-3-Phosphate: Acyl-Coa Acyltransferase (16:0) (EC 2.3.1.15), no gene assigned.
- Palmitoyl-CoA + 1-hexadecanoyl-sn-glycerol 3-phosphate -> 1,2-dihexadecanoyl-sn-glycerol 3-phosphate + CoA in the cytosol. palmitoyl-1-acylglycerol-3-phosphate O-acyltransferase (EC 2.3.1.51), no gene assigned.
- H2O + 1,2-dihexadecanoyl-sn-glycerol 3-phosphate -> 1,2-Diacyl-sn-glycerol dihexadecanoyl + Phosphate + H+ in the cytosol. Phosphatidate phosphatase (n-C16:0) (EC 3.1.3.4), no gene assigned.
- UDP-glucose + 1,2-Diacyl-sn-glycerol dihexadecanoyl -> UDP + Monoglucosyl-1,2 dipalmitoylglycerol in the cytosol. palmitoyl-UDP-glucosyltransferase (monoglucosyl), no gene assigned.
- UDP-glucose + Monoglucosyl-1,2 dipalmitoylglycerol -> UDP + Diglucosyl-1,2 dipalmitoylglycerol in the cytosol. palmitoyl-UDP-glucosyltransferase (diglucosyl), no gene assigned.
- CTP + 1,2-dihexadecanoyl-sn-glycerol 3-phosphate -> PPi + H+ + CDP-1,2-dihexadecanoylglycerol in the cytosol. CDP-diacylglycerol synthetase (n-C16:0) (EC 2.7.7.41), no gene assigned.
- CDP-1,2-dihexadecanoylglycerol + Glycerol-3-phosphate -> CMP + Phosphatidylglycerophosphate dihexadecanoyl in the cytosol. Phosphatidylglycerol synthase (n-C16:0) (EC 2.7.8.5), no gene assigned.
- 3 H2O + 3 NADPH + Selenide -> 3 NADP + 10 H+ + Selenite in the cytosol. Hydrogen selenide:NADP+ oxidoreductase (EC 1.8.1.2), no gene assigned.
- H2O + Nitrite -> 3 H+ + Nitrate in the cytosol. rxn00574, no gene assigned.
- D-Glucose + Glycerol-3-phosphate -> Glycerol + D-glucose-6-phosphate in the cytosol. sn-Glycerol-3-phosphate:D-glucose 6-phosphotransferase (EC 2.7.1.142), no gene assigned.
- D-glucose-6-phosphate -> D-fructose-6-phosphate in the cytosol. D-Glucose-6-Phosphate Aldose-Ketose-Isomerase (EC 5.3.1.9), no gene assigned.
- ATP + NH3 + L-Aspartate -> L-Asparagine + ADP + Phosphate + H+ in the cytosol. L-Aspartate:ammonia ligase (ADP-forming) (EC 6.3.1.4), no gene assigned.
- H2O + D-fructose-1-phosphate -> Phosphate + keto-D-fructose in the cytosol. R08548 (EC 3.1.3.-, 3.1.3.68), no gene assigned.
- H2O + alpha-D-Ribose 5-phosphate -> Phosphate + D-Ribose in the cytosol. ribose 5-phosphate phosphatase, no gene assigned.
- D-Ribose + ATP + Nicotinamide -> H2O + ADP + Nicotinamide ribonucleotide in the cytosol. nicotinamide riboside kinase, no gene assigned.
- H2O + AIR -> 2 Formate + 4 H+ + 4-Amino-5-phosphomethyl-2-methylpyrimidine in the cytosol. 4-amino-2-methyl-5-phosphomethylpyrimidine synthetase, no gene assigned.
- 2 NADPH + H+ + Myristoyl-ACP + Malonyl-acyl-carrierprotein- -> H2O + 2 NADP + CO2 + ACP + Palmitoyl-ACP in the cytosol. fatty-acyl-ACP synthase (n-C16:0ACP), mitochondrial, no gene assigned.
- Phosphate + Phosphoenolpyruvate + H+ -> PPi + Pyruvate in the cytosol. rxn41564_c, no gene assigned.
- NADH + 0.5 O2 + ADP + Phosphate + 2 H+ -> 2 H2O + ATP + NAD in the cytosol. Oxidative Phosphorylation, no gene assigned.
- H2O + dGTP -> PPi + AMP + 2 H+ in the cytosol. Nucleoside-Triphosphate Diphosphatase (EC 3.6.1.19), no gene assigned.
- H2O + Iminoaspartate -> NH3 + Oxaloacetate in the cytosol. RXN-9771, no gene assigned.

Genes: cof:FOZ74_09930, rhj:HZY79_01585, aph:APH_1085, hhy:Halhy_4875, apd:YYY_00095, aph:APH_0019, aph:APH_1084, aph:APH_0058, aph:APH_0007, apd:YYY_00315, aph:APH_0393, pht:BLM14_10260, aph:APH_0551, lne:FZC33_22040, thap:FNC98_15825, aph:APH_0082, aph:APH_1308, aph:APH_0367, rhj:HZY79_12550, apy:YYU_05145, cpo:COPRO5265_0933, hala:Hrd1104_02775, atm:ANT_22050, rxy:Rxyl_1354, apy:YYU_04145, mes:Meso_2176, pmg:P9301_04871, aph:APH_0016, phm:PSMK_10410, aph:APH_0314, star:G3545_22785, ksc:CD178_02331, trb:HB776_07385, myn:MyAD_03765, taz:TREAZ_1731, dal:Dalk_2742, aph:APH_0473, lagg:B0E33_10030